Starch and sucrose metabolism in Campylobacter fetus subsp. fetus
Subsystem of 32019.101 (emmamglass/Bacterial_Pathogens_GENRE_Database), a genome-scale metabolic model of Campylobacter fetus subsp. fetus. It holds 4 reactions and 10 genes.
The model file names no subsystems; reactions are grouped by the subsystem or pathway that their identifiers have in BiGG, VMH, KEGG or MetaCyc, so a group may be only a fragment of its pathway.
Gene identifiers with a prefix, such as bamt:AJ82_21170, appear to be sequence matches in KEGG and can belong to other species.

- UDP → UDP-glucose in the cytosol. UDP-glucose:glycogen 4-alpha-D-glucosyltransferase (EC 2.4.1.11, 2.4.1.12, 2.4.1.168), encoded by bamt:AJ82_21170 or bha:BH3376 or stes:MG068_09200 or sfc:Spiaf_0039 or salq:SYNTR_0652 or tcm:HL41_06740.
- UDP-glucose + 6-O-phosphonato-beta-D-fructofuranose ⇌ 6-Phosphosucrose + UDP in the cytosol. Udp-Glucose:D-Fructose-6-Phosphate 2-Alpha-D-Glucosyltransferase (EC 2.4.1.14), encoded by has:Halsa_0772.
- UDPglucuronate ⇌ UDPgalacturonate in the cytosol. UDP glucuronic epimerase (EC 5.1.3.6), encoded by deo:CAY53_10930 or cff:CFF8240_1396.
- H2O → beta-D-Xylose in the cytosol. D-xylose xylohydrolase (EC 3.2.1.37), encoded by has:Halsa_1071.